filtered-Reactions.tbl (DriesClose/Validation-PaRMMoSaHN): L-leucine degradation I
Organism: an organism or community that the file does not name
8 reactions and 5 genes.

1. L-Leucine:2-oxoglutarate aminotransferase, EC 2.6.1.42
   2-Oxoglutarate + L-Leucine <=> L-Glutamate + 4MOP  (cytosol)
   Genes: OCPOBL_25670

2. L-Valine:2-oxoglutarate aminotransferase, EC 2.6.1.42
   2-Oxoglutarate + L-Valine <=> L-Glutamate + 3-Methyl-2-oxobutanoate  (cytosol)
   Genes: OCPOBL_25670

3. L-Isoleucine:2-oxoglutarate aminotransferase, EC 2.6.1.42
   2-Oxoglutarate + L-Isoleucine <=> L-Glutamate + 3MOP  (cytosol)
   Genes: OCPOBL_25670

4. (S)-3-methyl-2-oxopentanoate:NAD+ 2-oxidoreductase (CoA-methylbutanoylating), EC 1.2.1.25
   NAD + CoA + 3MOP => CO2 + NADH + 2-Methylbutyryl-CoA  (cytosol)
   Genes: OCPOBL_27255

5. 3-methyl-2-oxobutanoate:NAD+ oxidoreductase (CoA-mehtylpropanoylating), EC 1.2.1.25
   NAD + CoA + 3-Methyl-2-oxobutanoate => CO2 + NADH + Isobutyryl-CoA  (cytosol)
   Genes: OCPOBL_27255

6. 4-methyl-2-oxopentanoate:NAD+ oxidoreductase (CoA-mehtylpropanoylating), EC 1.2.1.25
   NAD + CoA + 4MOP => CO2 + NADH + Isovaleryl-CoA  (cytosol)
   Genes: OCPOBL_27255

7. 3-Methylbutanoyl-CoA:(acceptor) 2,3-oxidoreductase, EC 1.3.8.4
   H+ + FAD + Isovaleryl-CoA => FADH2 + Dimethylacryloyl-CoA  (cytosol)
   Genes: OCPOBL_18970

8. 3-Methylcrotonoyl-CoA:carbon-dioxide ligase (ADP-forming), EC 6.4.1.4
   ATP + H2CO3 + Dimethylacryloyl-CoA => H+ + ADP + Phosphate + 3-Methylglutaconyl-CoA  (cytosol)
   Genes: OCPOBL_02505 or OCPOBL_03345

Genes: OCPOBL_25670, OCPOBL_27255, OCPOBL_18970, OCPOBL_02505, OCPOBL_03345